One subsystem of Lactobacillus delbrueckii subsp. bulgaricus strain Lb1-WT (Tjmoutinho/Lactobacillus), a genome-scale metabolic model of Lactobacillus delbrueckii subsp. bulgaricus: 9 reactions and 9 genes.
The model file names no subsystems; reactions are grouped by the subsystem or pathway that their identifiers have in BiGG, VMH, KEGG or MetaCyc, so a group may be only a fragment of its pathway.

1. 2-(Nomega-L-arginino)succinate arginine-lyase (fumarate-forming), EC 4.3.2.1
   L-Argininosuccinate <=> L-Arginine + Fumarate  (cytosol)
   Genes: 1585_._17_._peg_._1040 or 1585_._17_._peg_._1041

2. L-Aspartate ammonia-lyase, EC 3.5.1.38, 4.3.1.1
   L-Aspartate <=> NH3 + Fumarate  (cytosol)
   Genes: 1585_._17_._peg_._687

3. N-Acetyl-L-aspartate amidohydrolase, EC 3.5.1.15
   H2O + N-Acetyl-L-aspartate <=> Acetate + L-Aspartate  (cytosol)
   Genes: 1585_._17_._peg_._1405

4. L-aspartate:L-glutamine amido-ligase (AMP-forming), EC 6.3.5.4
   H2O + ATP + L-Aspartate + L-Glutamine => PPi + AMP + L-Glutamate + 2 H+ + L-Asparagine  (cytosol)
   Genes: 1585_._17_._peg_._1878 or 1585_._17_._peg_._1879

5. L-Glutamate:ammonia ligase (ADP-forming), EC 6.3.1.2
   ATP + NH3 + L-Glutamate => ADP + Phosphate + L-Glutamine + H+  (cytosol)
   Genes: 1585_._17_._peg_._765

6. L-Glutamate:NADP+ oxidoreductase (transaminating), EC 1.4.1.13
   NADP + 2 L-Glutamate => NADPH + 2-Oxoglutarate + L-Glutamine + H+  (cytosol)

7. L-Aspartate:2-oxoglutarate aminotransferase, EC 2.6.1.1
   L-Glutamate + Oxaloacetate => 2-Oxoglutarate + L-Aspartate  (cytosol)

8. L-Aspartate:ammonia ligase (AMP-forming), EC 6.3.1.1, 6.3.5.4
   ATP + NH3 + L-Aspartate => PPi + AMP + 2 H+ + L-Asparagine  (cytosol)
   Genes: 1585_._17_._peg_._278

9. Carbon-dioxide:ammonia ligase (ADP-forming,carbamate-phosphorylating), EC 6.3.4.16, 6.3.4.16-
   H2O + 2 ATP + CO2 + NH3 <=> 2 ADP + Phosphate + 3 H+ + Carbamoylphosphate  (cytosol)
   Genes: 1585_._17_._peg_._1433

Genes: 1585_._17_._peg_._1878, 1585_._17_._peg_._1879, 1585_._17_._peg_._1040, 1585_._17_._peg_._1041, 1585_._17_._peg_._1405, 1585_._17_._peg_._278, 1585_._17_._peg_._765, 1585_._17_._peg_._1433, 1585_._17_._peg_._687

Subsystem: Alanine, aspartate and glutamate metabolism